Reactions with no subsystem in Streptococcus pneumoniae (strain Hungary19A-6) (part 2 of 4)
Subsystem of Path2Models BMID000000140429, a genome-scale metabolic model of Streptococcus pneumoniae (strain Hungary19A-6). It holds 535 reactions and 319 genes.

reaction | equation | compartment | EC | gene rule | PMID
MNXR24381_i | a (1'-hydroxy-3',5'-dioxo-2'-(3''-oxobutanoyl)cyclohexyl)-3,5-dioxohexanethioate-[PKS-acp] + NADPH <=> a (1',5'-dihydroxy-3'-oxo-2'-(3''-oxobutanoyl)cyclohexyl)-3,5-dioxohexanethioate-[PKS-acp] + NADP(+) | intracellular | 1.3.1.- | MetaCyc_GHY0_873_MONOMER | -
RXN0-7021 | 2-dehydro-L-idonate + NADPH + H(+) <=> L-idonate + NADP(+) | intracellular | - | - | -
MNXR6719_i | H(+) + NADPH + 5-dehydro-D-gluconate <=> L-idonate + NADP(+) | intracellular | 1.1.1.128, 1.1.1.264 | MetaCyc_GHY0_394_MONOMER | -
RXN0-7020 | 2,5-didehydro-D-gluconate + NADPH + H(+) <=> 2-dehydro-L-idonate + NADP(+) | intracellular | - | MetaCyc_GHY0_1564_MONOMER | -
MNXR5632_i | H(+) + oxalatosuccinate(3-) + NADPH <=> D-threo-isocitrate(3-) + NADP(+) | intracellular | 1.1.1.-, 1.1.1.42 | - | -
MNXR444_i | H2O + cis-aconitate(3-) <=> D-threo-isocitrate(3-) | intracellular | 4.2.1.3 | - | -
MNXR10005_i: 5-dehydro-D-gluconate:NADP+ 2-oxidoreductase | H(+) + NADPH + 2,5-didehydro-D-gluconate <=> NADP(+) + 5-dehydro-D-gluconate | intracellular | 1.1.1.-, 1.1.1.215 | - | -
MNXR7181_i: D-Gluconate:NADP+ 5-oxidoreductase | H(+) + NADPH + 5-dehydro-D-gluconate <=> D-gluconate + NADP(+) | intracellular | 1.1.1.69 | MetaCyc_GHY0_424_MONOMER | -
MNXR3146_i | H(+) + (S)-2-hydroxy-2-ethyl-3-oxobutanoate + NADPH <=> (2R,3R)-2,3-dihydroxy-3-methylpentanoate + NADP(+) | intracellular | 1.1.1.86 | MetaCyc_GHY0_543_MONOMER | -
MNXR62989_i | H(+) + NADPH + 3-oxo-docosapentaenoyl-CoA <=> NADP(+) + 3-hydroxy-docosapentaenoyl-CoA | intracellular | 1.1.1.100 | MetaCyc_GHY0_520_MONOMER | -
MNXR23861_i | H(+) + NADPH + an acetoacetyl-[acp] <=> NADP(+) + a (R)-3-hydroxybutanoyl-[acp] | intracellular | 1.1.1.100 | MetaCyc_GHY0_520_MONOMER | -
MNXR20006_i | H2O + a crotonyl-[acp] <=> a (R)-3-hydroxybutanoyl-[acp] | intracellular | 4.2.1.59 | - | -
MNXR62733_i | H(+) + NADPH + 3-oxo-eicosatrienoyl-CoA <=> NADP(+) + 3-hydroxy-eicosatrienoyl-CoA | intracellular | 1.1.1.100 | MetaCyc_GHY0_520_MONOMER | -
MNXR64086_i | H(+) + a cis-delta17-3-oxo-C36:1-[acp] + NADPH <=> a cis-delta17-3-hydroxyC36:1-[acp] + NADP(+) | intracellular | 1.1.1.100 | MetaCyc_GHY0_520_MONOMER | -
MNXR23864_i | H(+) + NADPH + a 3-oxo-hexanoyl-[acp] <=> an (R)-3-hydroxyhexanoyl-[acp] + NADP(+) | intracellular | 1.1.1.100 | MetaCyc_GHY0_520_MONOMER | -
MNXR23865_i | H2O + a trans hex-2-enoyl-[acp] <=> an (R)-3-hydroxyhexanoyl-[acp] | intracellular | 4.2.1.59 | - | -
MNXR20969_i | H(+) + a 3-oxo-cis-Δ9-hexadecenoyl-[acp] + NADPH <=> a 3R-hydroxy cis Δ9-hexadecenoyl-[acp] + NADP(+) | intracellular | 1.1.1.100 | MetaCyc_GHY0_520_MONOMER | -
MNXR20970_i | a 3R-hydroxy cis Δ9-hexadecenoyl-[acp] <=> a trans-Δ3-cis-Δ9-hexadecenoyl-[acp] + H2O | intracellular | 4.2.1.59 | - | -
MNXR20971_i | H(+) + a trans-Δ3-cis-Δ9-hexadecenoyl-[acp] + NADPH <=> NADP(+) + a palmitoleoyl-[acp] | intracellular | 1.3.1.10 | - | -
MNXR36778_i | a 3-oxo-cis-vaccenoyl-[acp] + CO(2) + holo-[acyl-carrier protein] <=> a palmitoleoyl-[acp] + a malonyl-[acp] | intracellular | 2.3.1.179 | - | -
MNXR37888_i | H2O + a palmitoleoyl-[acp] <=> H(+) + holo-[acyl-carrier protein] + palmitoleate | intracellular | 3.1.2.14 | - | -
MNXR63417_i | H2O + acyl-[acyl-carrier protein] <=> fatty acid anion + holo-[acyl-carrier protein] | intracellular | 3.1.2.14 | MetaCyc_GHY0_1511_MONOMER | -
MNXR6741_i: Acyl phosphate phosphohydrolase | H(+) + fatty acid anion + phosphate <=> acyl monophosphate + H2O | intracellular | 3.6.1.7 | MetaCyc_GHY0_2081_MONOMER | -
MNXR59385_i: 1,2-Diacyl-sn-glycerol acylhydrolase | H2O + 1,2-diacyl-sn-glycerol <=> H(+) + 2-acylglycerol + fatty acid anion | intracellular | 3.1.1.-, 3.1.1.3 | - | -
MNXR63184_i | 2-acylglycerol <=> a monoacylglycerol | intracellular | - | - | -
MNXR61130_i: acyl-ACP:sn-glycerol-3-phosphate 1-O-acyltransferase | sn-glycerol 3-phosphate(2-) + acyl-[acyl-carrier protein] <=> 1-acyl-sn-glycerol 3-phosphate + holo-[acyl-carrier protein] | intracellular | 2.3.1.15 | MetaCyc_GHY0_135_MONOMER or MetaCyc_GHY0_931_MONOMER | -
MNXR37883_i | CO(2) + a 3-oxo-dodecanoyl-[acp] + holo-[acyl-carrier protein] <=> a decanoyl-[acp] + a malonyl-[acp] | intracellular | 2.3.1.41 | MetaCyc_GHY0_521_MONOMER | -
MNXR63795_i | H(+) + a decanoyl-[acp] + malonyl-CoA <=> CoA + CO(2) + a 3-oxo-dodecanoyl-[acp] | intracellular | 2.3.1.41 | MetaCyc_GHY0_521_MONOMER | -
MNXR23874_i | H(+) + NADPH + a 3-oxo-dodecanoyl-[acp] <=> a (R)-3-hydroxydodecanoyl-[acp] + NADP(+) | intracellular | 1.1.1.100 | - | -
MNXR23875_i | H2O + a trans dodec-2-enoyl-[acp] <=> a (R)-3-hydroxydodecanoyl-[acp] | intracellular | 4.2.1.59 | - | -
MNXR62742_i | H(+) + NADPH + a 3-oxo-docosapentaenoyl [acp] <=> NADP(+) + 3R-hydroxy-docosapentaenoyl [acp] | intracellular | 1.1.1.100 | MetaCyc_GHY0_520_MONOMER | -
MNXR64056_i | H(+) + a cis,cis-delta7,25-3-oxo-C44:2-[acp] + NADPH <=> a cis,cis-delta7,25-3-hydroxyC44:2-[acp] + NADP(+) | intracellular | 1.1.1.100 | MetaCyc_GHY0_520_MONOMER | -
MNXR64080_i | H(+) + a cis-delta5-3-oxo-C24:1-[acp] + NADPH <=> a cis-delta5-3-hydroxyC24:1-[acp] + NADP(+) | intracellular | 1.1.1.100 | MetaCyc_GHY0_520_MONOMER | -
MNXR23932_i | H(+) + a 3-oxo-stearoyl-[acp] + NADPH <=> a (R)-3-hydroxystearoyl-[acp] + NADP(+) | intracellular | 1.1.1.100 | MetaCyc_GHY0_520_MONOMER | -
MNXR23933_i | a trans-octadec-2-enoyl-[acp] + H2O <=> a (R)-3-hydroxystearoyl-[acp] | intracellular | 4.2.1.59 | - | -
MNXR24132_i | H(+) + a trans-Δ3-cis-Δ5-dodecenoyl-[acp] + NADPH <=> a cis-Δ5-dodecenoyl-[acp] + NADP(+) | intracellular | 1.3.1.10 | - | -
MNXR37315_i | a 3-oxo-cis-Δ7-tetradecenoyl-[acp] + CO(2) + holo-[acyl-carrier protein] <=> a cis-Δ5-dodecenoyl-[acp] + a malonyl-[acp] | intracellular | 2.3.1.41 | MetaCyc_GHY0_521_MONOMER | -
MNXR64018_i | a cis-delta19-C38:1-[acp] + a malonyl-[acp] <=> a cis-delta21-3-oxo-C40:1-[acp] + CO(2) + holo-[acyl-carrier protein] | intracellular | 2.3.1.41 | MetaCyc_GHY0_521_MONOMER | -
MNXR64043_i | H(+) + a cis-delta21-3-oxo-C40:1-[acp] + NADPH <=> a cis-delta21-3-hydroxyC40:1-[acp] + NADP(+) | intracellular | 1.1.1.100 | - | -
MNXR64017_i | H(+) + a cis,cis-delta15,33-3-oxo-C52:2-[acp] + NADPH <=> a cis,cis-delta15,33-3-hydroxy C52:2-[acp] + NADP(+) | intracellular | 1.1.1.100 | MetaCyc_GHY0_520_MONOMER | -
MNXR64024_i | H(+) + a cis,cis-delta5,23-3-oxo-C42:2-[acp] + NADPH <=> a cis,cis-delta5,23-3-hydroxyC42:2-[acp] + NADP(+) | intracellular | 1.1.1.100 | MetaCyc_GHY0_520_MONOMER | -
MNXR24442_i | NADPH + a 3-oxo-behenoyl-[acp] <=> NADP(+) + a (R)-3-hydroxybehenoyl-[acp] | intracellular | 1.1.1.100 | MetaCyc_GHY0_520_MONOMER | -
MNXR19616_i | H(+) + NADPH + a 3-oxoacyl-[acp] <=> NADP(+) + a (3R)-3-hydroxyacyl-[acyl-carrier protein] | intracellular | 1.1.1.100 | MetaCyc_GHY0_520_MONOMER | -
MNXR19611_i | H2O + a trans-2-enoyl-[acyl-carrier protein] <=> a (3R)-3-hydroxyacyl-[acyl-carrier protein] | intracellular | 4.2.1.59 | - | -
MNXR21510_i | H(+) + a 3-oxo-pimelyl-[acp] methyl ester + NADPH <=> a 3R-hydroxypimelyl-[acp] methyl ester + NADP(+) | intracellular | 1.1.1.100 | - | -
MNXR64040_i | H(+) + a cis,cis-delta7,19-3-oxo-C38:2-[acp] + NADPH <=> a cis,cis-delta7,19-3-hydroxyC38:2-[acp] + NADP(+) | intracellular | 1.1.1.100 | MetaCyc_GHY0_520_MONOMER | -
MNXR64074_i | H(+) + a cis,cis-delta21,39-3-oxo-C58:2-[acp] + NADPH <=> a cis,cis-delta21,39-3-hydroxyC58:2-[acp] + NADP(+) | intracellular | 1.1.1.100 | MetaCyc_GHY0_520_MONOMER | -
MNXR64085_i | H(+) + a cis,cis-delta11,29-3-oxo-C48:2-[acp] + NADPH <=> a cis,cis-delta11,29-3-hydroxy C48:2-[acp] + NADP(+) | intracellular | 1.1.1.100 | MetaCyc_GHY0_520_MONOMER | -
MNXR64091_i | H(+) + a cis,cis-delta19,31-3-oxo-C50:2-[acp] + NADPH <=> a cis,cis-delta19,31-3-hydroxyC50:2-[acp] + NADP(+) | intracellular | 1.1.1.100 | MetaCyc_GHY0_520_MONOMER | -
MNXR20965_i | H(+) + a 3-oxo-cis-Δ7-tetradecenoyl-[acp] + NADPH <=> a 3R-hydroxy cis Δ7-tetradecenoyl-[acp] + NADP(+) | intracellular | 1.1.1.100 | MetaCyc_GHY0_520_MONOMER | -
MNXR20966_i | a 3R-hydroxy cis Δ7-tetradecenoyl-[acp] <=> a trans-Δ3-cis-Δ7-tetradecenoyl-[acp] + H2O | intracellular | 4.2.1.59 | - | -
MNXR20967_i | H(+) + a trans-Δ3-cis-Δ7-tetradecenoyl-[acp] + NADPH <=> a cis-Δ7-tetradecenoyl-[acp] + NADP(+) | intracellular | 1.3.1.10 | - | -
MNXR37316_i | a 3-oxo-cis-Δ9-hexadecenoyl-[acp] + CO(2) + holo-[acyl-carrier protein] <=> a cis-Δ7-tetradecenoyl-[acp] + a malonyl-[acp] | intracellular | 2.3.1.41 | MetaCyc_GHY0_521_MONOMER | -
RXN3O-1803 | a palmitoyl-[acp] + a malonyl-[acp] <=> a 3-oxo-stearoyl-[acp] + CO(2) + holo-[acyl-carrier protein] | intracellular | - | MetaCyc_GHY0_521_MONOMER | -
MNXR63788_i | H(+) + a palmitoyl-[acp] + malonyl-CoA <=> a 3-oxo-stearoyl-[acp] + CoA + CO(2) | intracellular | 2.3.1.41 | MetaCyc_GHY0_521_MONOMER | -
MNXR63796_i | H(+) + a dodecanoyl-[acp] + malonyl-CoA <=> CoA + CO(2) + a 3-oxo-myristoyl-[acp] | intracellular | 2.3.1.41 | MetaCyc_GHY0_521_MONOMER | -
MNXR23878_i | H(+) + NADPH + a 3-oxo-myristoyl-[acp] <=> NADP(+) + an (3R)-3-hydroxymyristoyl-[acp] | intracellular | 1.1.1.100 | - | -
MNXR23879_i | H2O + a trans tetradec-2-enoyl-[acp] <=> an (3R)-3-hydroxymyristoyl-[acp] | intracellular | 4.2.1.59 | MetaCyc_GHY0_523_MONOMER | -
MNXR23892_i | H(+) + a 3-oxo-cis-vaccenoyl-[acp] + NADPH <=> a (R)-3-hydroxy-cis-vaccenoyl-[acp] + NADP(+) | intracellular | 1.1.1.100 | - | -
MNXR23893_i | a (R)-3-hydroxy-cis-vaccenoyl-[acp] <=> a cis-vaccen-2-enoyl-[acp] + H2O | intracellular | 4.2.1.59 | - | -
MNXR23894_i | H(+) + a cis-vaccen-2-enoyl-[acp] + NADPH <=> a cis-vaccenoyl-[acp] + NADP(+) | intracellular | - | - | -
MNXR37890_i | H(+) + cis-vaccenate + holo-[acyl-carrier protein] <=> a cis-vaccenoyl-[acp] + H2O | intracellular | 3.1.2.14 | - | -
MNXR64031_i | H(+) + a cis,cis-delta13,25-3-oxo-C44:2-[acp] + NADPH <=> a cis,cis-delta13,25-3-hydroxyC44:2-[acp] + NADP(+) | intracellular | 1.1.1.100 | MetaCyc_GHY0_520_MONOMER | -
MNXR64012_i | H(+) + a cis-delta19-3-oxo-C38:1-[acp] + NADPH <=> a cis-delta19-3-hydroxyC38:1-[acp] + NADP(+) | intracellular | 1.1.1.100 | - | -
MNXR23882_i | H(+) + NADPH + a 3-oxo-palmitoyl-[acp] <=> an (R)-3-hydroxypalmitoyl-[acp] + NADP(+) | intracellular | 1.1.1.100 | - | -
MNXR20008_i | H2O + a trans hexadecenoyl-[acp] <=> an (R)-3-hydroxypalmitoyl-[acp] | intracellular | 4.2.1.59 | - | -
MNXR64021_i | H(+) + a cis-delta11-3-oxo-C30:1-[acp] + NADPH <=> a cis-delta11-3-hydroxyC30:1-[acp] + NADP(+) | intracellular | 1.1.1.100 | - | -
MNXR64035_i | H(+) + a cis-delta9-3-oxo-C28:1-[acp] + NADPH <=> a cis-delta9-3-hydroxyC28:1-[acp] + NADP(+) | intracellular | 1.1.1.100 | - | -
MNXR64079_i | H(+) + a cis,cis-delta17,29-3-oxo-C48:2-[acp] + NADPH <=> a cis,cis-delta17,29-3-hydroxyC48:2-[acp] + NADP(+) | intracellular | 1.1.1.100 | MetaCyc_GHY0_520_MONOMER | -
MNXR21506_i | H(+) + a 3-oxo-glutaryl-[acp] methyl ester + NADPH <=> a 3R-hydroxyglutaryl-[acp] methyl ester + NADP(+) | intracellular | 1.1.1.100 | - | -
MNXR23888_i | H(+) + a 3-oxo-petroslinoyl-[acp] + NADPH <=> a (R)-3-hydroxypetroselinoyl-[acp] + NADP(+) | intracellular | 1.1.1.100 | - | -
MNXR64039_i | H(+) + a cis-delta13-3-oxo-C32:1-[acp] + NADPH <=> a cis-delta13-3-hydroxyC32:1-[acp] + NADP(+) | intracellular | 1.1.1.100 | - | -
MNXR64051_i | H(+) + a cis-delta15-3-oxo-C34:1-[acp] + NADPH <=> a cis-delta15-3-hydroxyC34:1-[acp] + NADP(+) | intracellular | 1.1.1.100 | - | -
MNXR64059_i | H(+) + a cis,cis-delta19,37-3-oxo-C56:2-[acp] + NADPH <=> a cis,cis-delta19,37-3-hydroxy-C56:2-[acp] + NADP(+) | intracellular | 1.1.1.100 | MetaCyc_GHY0_520_MONOMER | -
MNXR64065_i | H(+) + a cis,cis-delta15,27-3-oxo-C46:2-[acp] + NADPH <=> a cis,cis-delta15,27-3-hydroxyC46:2-[acp] + NADP(+) | intracellular | 1.1.1.100 | MetaCyc_GHY0_520_MONOMER | -
MNXR64073_i | H(+) + a cis,cis-delta9,27-3-oxo-C46:2-[acp] + NADPH <=> a cis,cis-delta9,27-3-hydroxyC46:2-[acp] + NADP(+) | intracellular | 1.1.1.100 | MetaCyc_GHY0_520_MONOMER | -
MNXR64052_i | H(+) + a cis-delta7-3-oxo-C26:1-[acp] + NADPH <=> a cis-delta7-3-hydroxyC26:1-[acp] + NADP(+) | intracellular | 1.1.1.100 | - | -
MNXR24130_i | H(+) + a 3-oxo-cis-Δ5-dodecenoyl-[acp] + NADPH <=> a 3R-hydroxy cis Δ5-dodecenoyl-[acp] + NADP(+) | intracellular | 1.1.1.100 | MetaCyc_GHY0_520_MONOMER | -
MNXR24131_i | a trans-Δ3-cis-Δ5-dodecenoyl-[acp] + H2O <=> a 3R-hydroxy cis Δ5-dodecenoyl-[acp] | intracellular | 4.2.1.59 | - | -
MNXR64011_i | H(+) + a cis,cis-delta13,31-3-oxo-C50:2-[acp] + NADPH <=> a cis,cis-delta13,31-3-hydroxy C50:2-[acp] + NADP(+) | intracellular | 1.1.1.100 | MetaCyc_GHY0_520_MONOMER | -
MNXR23868_i | H(+) + NADPH + a 3-oxo-octanoyl-[acp] <=> a (R)-3-hydroxyoctanoyl-[acp] + NADP(+) | intracellular | 1.1.1.100 | - | -
MNXR20007_i | H2O + a trans oct-2-enoyl-[acp] <=> a (R)-3-hydroxyoctanoyl-[acp] | intracellular | 4.2.1.59 | - | -
MNXR64037_i | H(+) + a cis,cis-delta9,21-3-oxo-C40:2-[acp] + NADPH <=> a cis,cis-delta9,21-3-hydroxyC40:2-[acp] + NADP(+) | intracellular | 1.1.1.100 | MetaCyc_GHY0_520_MONOMER | -
MNXR64025_i | H(+) + a cis,cis-delta17,35-3-oxo-C54:2-[acp] + NADPH <=> a cis,cis-delta17,35-3-hydroxyC54:2-[acp] + NADP(+) | intracellular | 1.1.1.100 | MetaCyc_GHY0_520_MONOMER | -
MNXR64058_i | H(+) + a cis,cis-delta5,17-3-oxo-C36:2-[acp] + NADPH <=> a cis,cis-delta5,17-3-hydroxyC36:2[acp] + NADP(+) | intracellular | 1.1.1.100 | MetaCyc_GHY0_520_MONOMER | -
MNXR64075_i | H(+) + a cis,cis-delta11,23-3-oxo-C42:2-[acp] + NADPH <=> a cis,cis-delta11,23-3-hydroxyC42:2-[acp] + NADP(+) | intracellular | 1.1.1.100 | MetaCyc_GHY0_520_MONOMER | -
MNXR20331_i | H(+) + a trans-2-enoyl-[acyl-carrier protein] + NADPH <=> NADP(+) + a 2,3,4-saturated fatty acyl-[acp] | intracellular | 1.3.1.10 | - | -
MNXR36837_i | CO(2) + a 3-oxoacyl-[acp] + holo-[acyl-carrier protein] <=> a 2,3,4-saturated fatty acyl-[acp] + a malonyl-[acp] | intracellular | 2.3.1.41 | MetaCyc_GHY0_516_MONOMER or MetaCyc_GHY0_521_MONOMER | -
MNXR20330_i | H(+) + NADH(2-) + a trans-2-enoyl-[acyl-carrier protein] <=> a 2,3,4-saturated fatty acyl-[acp] + NAD(+) | intracellular | 1.3.1.9 | - | -
MNXR22689_i | H(+) + NADH(2-) + 3-indoleglycolaldehyde <=> NAD(+) + indole-3-glycol | intracellular | 1.1.1.1 | MetaCyc_GHY0_1938_MONOMER or MetaCyc_GHY0_2174_MONOMER or MetaCyc_GHY0_394_MONOMER or MetaCyc_GHY0_2143_MONOMER | -
MNXR21032_i | H(+) + NADH(2-) + (5-hydroxyindol-3-yl)acetaldehyde <=> NAD(+) + 5-hydroxytryptophol | intracellular | 1.1.1.1 | MetaCyc_GHY0_1938_MONOMER or MetaCyc_GHY0_2174_MONOMER or MetaCyc_GHY0_394_MONOMER or MetaCyc_GHY0_2143_MONOMER | -
MNXR16261_i: 3-Methylbutanol:NAD(P) oxidoreductase | H(+) + NADH(2-) + 3-methylbutanal <=> isoamylol + NAD(+) | intracellular | 1.1.1.1, 1.1.1.265 | MetaCyc_GHY0_1938_MONOMER or MetaCyc_GHY0_2174_MONOMER or MetaCyc_GHY0_394_MONOMER or MetaCyc_GHY0_2143_MONOMER | -
RXN-13872 | NAD(+) <=> cyclic ADP-ribose: C15H20N5O13P2 + nicotinamide | intracellular | - | - | -
RXN-13873 | cyclic ADP-ribose: C15H20N5O13P2 + H2O <=> ADP-D-ribose + H(+) | intracellular | - | - | -
RXN66-478 | phytol + NAD(+) <=> phytenal: C20H38O + NADH(2-) + H(+) | intracellular | - | MetaCyc_GHY0_1938_MONOMER or MetaCyc_GHY0_2174_MONOMER or MetaCyc_GHY0_394_MONOMER or MetaCyc_GHY0_2143_MONOMER | -
MNXR22348_i | NADH(2-) + H2O <=> (6S)-6beta-hydroxy-1,4,5,6-tetrahydronicotinamide adenine dinucleotide | intracellular | - | - | -
MNXR22349_i | NADH(2-) + H2O <=> (6R)-6beta-hydroxy-1,4,5,6-tetrahydronicotinamide adenine dinucleotide | intracellular | - | - | -
MNXR21100_i | H(+) + NADH(2-) + 3-methoxy-4-hydroxyphenylglycolaldehyde <=> 3-methoxy-4-hydroxyphenylglycol + NAD(+) | intracellular | 1.1.1.1 | MetaCyc_GHY0_1938_MONOMER or MetaCyc_GHY0_2174_MONOMER or MetaCyc_GHY0_394_MONOMER or MetaCyc_GHY0_2143_MONOMER | -
MNXR8926_i: Secondary_alcohol:NAD+ oxidoreductase | H(+) + NADH(2-) + ketone <=> a secondary alcohol + NAD(+) | intracellular | 1.1.1.1, 1.1.1.- | MetaCyc_GHY0_1938_MONOMER or MetaCyc_GHY0_2174_MONOMER or MetaCyc_GHY0_394_MONOMER or MetaCyc_GHY0_2143_MONOMER | -
MNXR22914_i | H(+) + NADH(2-) + 3-methylthiopropanal <=> 3-methylthiopropanol + NAD(+) | intracellular | 1.1.1.1 | MetaCyc_GHY0_1938_MONOMER or MetaCyc_GHY0_2174_MONOMER or MetaCyc_GHY0_394_MONOMER or MetaCyc_GHY0_2143_MONOMER | -
RXN0-7024 | (-)-ureidoglycolate + NAD(+) <=> oxalurate + NADH(2-) + H(+) | intracellular | - | - | -
MNXR23954_i | H(+) + NADH(2-) + a trans hexadecenoyl-[acp] <=> a palmitoyl-[acp] + NAD(+) | intracellular | 1.3.1.9 | - | -
MNXR37887_i | H2O + a palmitoyl-[acp] <=> H(+) + palmitate + holo-[acyl-carrier protein] | intracellular | 3.1.2.14 | - | -
MNXR37880_i | CO(2) + a 3-oxo-hexanoyl-[acp] + holo-[acyl-carrier protein] <=> a butyryl-[acp] + a malonyl-[acp] | intracellular | 2.3.1.41 | MetaCyc_GHY0_521_MONOMER | -
MNXR63792_i | H(+) + a butyryl-[acp] + malonyl-CoA <=> CoA + CO(2) + a 3-oxo-hexanoyl-[acp] | intracellular | 2.3.1.41 | MetaCyc_GHY0_521_MONOMER | -
MNXR64033_i | a cis-delta7-C26:1-[acp] + a malonyl-[acp] <=> a cis-delta9-3-oxo-C28:1-[acp] + CO(2) + holo-[acyl-carrier protein] | intracellular | 2.3.1.41 | MetaCyc_GHY0_521_MONOMER | -
MNXR37413_i | a 3-oxo-pimelyl-[acp] methyl ester + CO(2) + holo-[acyl-carrier protein] <=> a glutaryl-[acp] methyl ester + a malonyl-[acp] | intracellular | 2.3.1.41 | MetaCyc_GHY0_521_MONOMER | -
MNXR64084_i | a cis-delta15-C34:1-[acp] + a malonyl-[acp] <=> a cis-delta17-3-oxo-C36:1-[acp] + CO(2) + holo-[acyl-carrier protein] | intracellular | 2.3.1.41 | MetaCyc_GHY0_521_MONOMER | -
MNXR64009_i | a cis-delta17-C36:1-[acp] + a malonyl-[acp] <=> a cis-delta19-3-oxo-C38:1-[acp] + CO(2) + holo-[acyl-carrier protein] | intracellular | 2.3.1.41 | MetaCyc_GHY0_521_MONOMER | -
MNXR64020_i | a cis-delta11-3-oxo-C30:1-[acp] + CO(2) + holo-[acyl-carrier protein] <=> a cis-delta9-C28:1-[acp] + a malonyl-[acp] | intracellular | 2.3.1.41 | MetaCyc_GHY0_521_MONOMER | -
MNXR64045_i | a cis-delta5-C24:1-[acp] + a malonyl-[acp] <=> a cis-delta7-3-oxo-C26:1-[acp] + CO(2) + holo-[acyl-carrier protein] | intracellular | 2.3.1.41 | MetaCyc_GHY0_521_MONOMER | -
MNXR37885_i | CO(2) + a 3-oxo-palmitoyl-[acp] + holo-[acyl-carrier protein] <=> a myristoyl-[acp] + a malonyl-[acp] | intracellular | 2.3.1.41 | - | -
MNXR63797_i | H(+) + a myristoyl-[acp] + malonyl-CoA <=> CoA + CO(2) + a 3-oxo-palmitoyl-[acp] | intracellular | 2.3.1.41 | MetaCyc_GHY0_521_MONOMER | -
MNXR64034_i | a cis-delta11-C30:1-[acp] + a malonyl-[acp] <=> a cis-delta13-3-oxo-C32:1-[acp] + CO(2) + holo-[acyl-carrier protein] | intracellular | 2.3.1.41 | MetaCyc_GHY0_521_MONOMER | -
MNXR64047_i | a cis-delta13-C32:1-[acp] + a malonyl-[acp] <=> a cis-delta15-3-oxo-C34:1-[acp] + CO(2) + holo-[acyl-carrier protein] | intracellular | 2.3.1.41 | MetaCyc_GHY0_521_MONOMER | -
MNXR64038_i | a cis-docos-3-enoyl-[acp] + a malonyl-[acp] <=> a cis-delta5-3-oxo-C24:1-[acp] + CO(2) + holo-[acyl-carrier protein] | intracellular | 2.3.1.41 | MetaCyc_GHY0_521_MONOMER | -
MNXR61508_i | CO(2) + a 3-oxoacyl-[acp] + holo-[acyl-carrier protein] <=> a malonyl-[acp] + acyl-[acyl-carrier protein] | intracellular | 2.3.1.41 | MetaCyc_GHY0_521_MONOMER | -
MNXR47463_i | CO(2) + an acetoacetyl-[acp] + holo-[acyl-carrier protein] <=> acetyl-[acyl-carrier protein] + a malonyl-[acp] | intracellular | 2.3.1.41 | MetaCyc_GHY0_516_MONOMER | -
MNXR62017_i | H(+) + holo-[acyl-carrier protein] + malonyl-CoA <=> CoA + a malonyl-[acp] | intracellular | 2.3.1.39 | MetaCyc_GHY0_519_MONOMER | -
MNXR37790_i | a 3-oxo-petroslinoyl-[acp] + CO(2) + holo-[acyl-carrier protein] <=> a Δ4-hexadecenoyl-[acp] + a malonyl-[acp] | intracellular | - | - | -
MNXR62388_i | a 3-oxo-glutaryl-[acp] methyl ester + CoA + CO(2) <=> a malonyl-[acp] + malonyl-CoA methyl ester | intracellular | 2.3.1.180 | - | -
MNXR19386_i | CoA + CO(2) + an acetoacetyl-[acp] <=> acetyl-CoA(4-) + a malonyl-[acp] | intracellular | 2.3.1.180 | MetaCyc_GHY0_516_MONOMER | -
MNXR37931_i | a cis-Δ3-decenoyl-[acp] + a malonyl-[acp] <=> a 3-oxo-cis-Δ5-dodecenoyl-[acp] + CO(2) + holo-[acyl-carrier protein] | intracellular | - | MetaCyc_GHY0_516_MONOMER | -
MNXR37889_i | petroselinate + holo-[acyl-carrier protein] <=> a petroselinoyl-[acp] + H2O | intracellular | 3.1.2.14 | - | -
MNXR63775_i | H2O + a stearoyl-[acp] <=> H(+) + stearate + holo-[acyl-carrier protein] | intracellular | 3.1.2.14 | - | -
MNXR36854_i | H2O + an oleoyl-[acp] <=> oleate + holo-[acyl-carrier protein] | intracellular | 3.1.2.14 | - | -
MNXR62631_i | H2O + a dietary all-trans-retinyl ester <=> oleate + all-trans-retinol | intracellular | 3.1.1.3 | MetaCyc_GHY0_694_MONOMER | -
MNXR63793_i | H(+) + a hexanoyl-[acp] + malonyl-CoA <=> CoA + CO(2) + a 3-oxo-octanoyl-[acp] | intracellular | 2.3.1.41 | MetaCyc_GHY0_521_MONOMER | -
MNXR20389_i | glycine + a [glycine-cleavage complex H protein] N6-lipoyl-L-lysine <=> a [glycine-cleavage complex H protein] N6-aminomethyldihydrolipoyl-L-lysine + CO(2) | intracellular | 1.4.4.2 | - | -
MNXR3956_i: 3-methyl-2-oxobutanoate:NAD+ oxidoreductase (CoA-mehtylpropanoylating) | CoA + 3-methyl-2-oxobutanoate + NAD(+) <=> NADH(2-) + CO(2) + isobutyryl-CoA | intracellular | 1.2.1.25 | - | -
MNXR731_i: R03758 | 2 H(+) + L-2-amino-3-oxobutanoate <=> ammonioacetone + CO(2) | intracellular | 1.1.1.103 | - | -
MNXR62024_i | H(+) + isobutyryl-CoA + FAD <=> H(+) + FADH2 + methylacrylyl-CoA | intracellular | 1.3.8.- | - | -
MNXR62029_i | H2O + methylacrylyl-CoA <=> 3-hydroxy-2-methylpropanoyl-CoA(4-) | intracellular | 4.2.1.17 | MetaCyc_GHY0_514_MONOMER | -
MNXR5724_i: 3-Hydroxy-2-methylpropanoyl-CoA hydrolase | H(+) + CoA + 3-hydroxy-2-isobutyrate <=> 3-hydroxy-2-methylpropanoyl-CoA(4-) + H2O | intracellular | 3.1.2.4 | MetaCyc_GHY0_514_MONOMER | -
MNXR23953_i | H(+) + NADH(2-) + a trans tetradec-2-enoyl-[acp] <=> a myristoyl-[acp] + NAD(+) | intracellular | 1.3.1.9 | - | -
MNXR23952_i | H(+) + NADH(2-) + a trans dodec-2-enoyl-[acp] <=> a dodecanoyl-[acp] + NAD(+) | intracellular | 1.3.1.9 | - | -
MNXR23951_i | H(+) + NADH(2-) + a trans-Δ2-decenoyl-[acp] <=> a decanoyl-[acp] + NAD(+) | intracellular | 1.3.1.9 | - | -
MNXR23950_i | H(+) + NADH(2-) + a trans oct-2-enoyl-[acp] <=> an octanoyl-[acp] + NAD(+) | intracellular | 1.3.1.9 | - | -
MNXR23949_i | H(+) + NADH(2-) + a trans hex-2-enoyl-[acp] <=> a hexanoyl-[acp] + NAD(+) | intracellular | 1.3.1.9 | - | -
MNXR23948_i | H(+) + NADH(2-) + a crotonyl-[acp] <=> a butyryl-[acp] + NAD(+) | intracellular | 1.3.1.9 | - | -
MNXR37190_i | H(+) + NADH(2-) + beta-D-fructofuranose 6-phosphate(2-) <=> NAD(+) + D-mannitol 1-phosphate | intracellular | 1.1.1.17 | MetaCyc_GHY0_498_MONOMER | -
MNXR55548_i: Dihydrolipoamide:NAD+ oxidoreductase | H(+) + NADH(2-) + lipoamide <=> (R)-dihydrolipoamide + NAD(+) | intracellular | 1.8.1.4 | MetaCyc_GHY0_810_MONOMER | -
MNXR23934_i | H(+) + NADH(2-) + a trans-octadec-2-enoyl-[acp] <=> a stearoyl-[acp] + NAD(+) | intracellular | 1.3.1.9 | - | -
MNXR61938_i | DNA + NAD(+) + (deoxynucleotides)(m) <=> AMP + beta-nicotinamide D-ribonucleotide + (deoxynucleotides)(m) | intracellular | 6.5.1.2 | MetaCyc_GHY0_1188_MONOMER | -
MNXR35737_i: Acyl-CoA:beta-D-galactoside 6-acetyltransferase | CoA + 6-O-acetyl-beta-D-galactoside <=> acetyl-CoA(4-) + a beta-D-galactoside | intracellular | 2.3.1.18 | MetaCyc_GHY0_2248_MONOMER | -
MNXR61701_i | H2O + a beta-D-galactoside <=> beta-D-galactose + a non galactosylated galactose acceptor | intracellular | 3.2.1.23 | MetaCyc_GHY0_164_MONOMER or MetaCyc_GHY0_728_MONOMER | -
MNXR8754_i | beta-D-galactose <=> alpha-D-galactose | intracellular | 5.1.3.3, 5.1.3.- | MetaCyc_GHY0_170_MONOMER | -
MNXR21524_i | stachyose + H2O <=> alpha-D-galactose + raffinose | intracellular | 3.2.1.22 | MetaCyc_GHY0_1982_MONOMER | -
MNXR20123_i | H2O + beta-melibiose <=> beta-D-glucose + alpha-D-galactose | intracellular | 3.2.1.22 | MetaCyc_GHY0_1982_MONOMER | -
MNXR39730_i | beta-D-glucose + alpha-maltotetraose <=> alpha-maltotriose + beta-maltose | intracellular | 2.4.1.25 | MetaCyc_GHY0_2259_MONOMER | -
MNXR61672_i | starch + H2O <=> glucose + beta-maltose | intracellular | 3.2.1.1 | MetaCyc_GHY0_1485_MONOMER | -
MNXR62566_i | linear maltodextrin + alpha-D-glucose <=> linear maltodextrin + beta-maltose | intracellular | 2.4.1.25 | MetaCyc_GHY0_2259_MONOMER | -
MNXR59286_i: 1,4-alpha-D-Glucan:orthophosphate alpha-D-glucosyltransferase | linear maltodextrin + phosphate <=> linear maltodextrin + alpha-D-glucose 1-phosphate(2-) | intracellular | 2.4.1.1 | MetaCyc_GHY0_1516_MONOMER or MetaCyc_GHY0_2258_MONOMER | -
MNXR61973_i | limit dextrin + alpha-D-glucose 1-phosphate(2-) <=> glycogen + phosphate | intracellular | 2.4.1.1 | MetaCyc_GHY0_1516_MONOMER or MetaCyc_GHY0_2258_MONOMER | -
MNXR37145_i | alpha-maltotetraose + alpha-D-glucose 1-phosphate(2-) <=> glycogen + phosphate | intracellular | 2.4.1.1 | MetaCyc_GHY0_1516_MONOMER or MetaCyc_GHY0_2258_MONOMER | -